# Mismatch repair - Brucella melitensis ATCC 23457
KEGG pathway bmi03430
Organism: Brucella melitensis ATCC 23457 (Prokaryotes > Bacteria > Alphaproteobacteria > Brucella)
Derived from the reference map by orthology, which does not show that the pathway is active here.
Class: Genetic Information Processing > Replication and repair

DNA mismatch repair (MMR) is a highly conserved biological pathway that plays a key role in maintaining genomic stability. MMR corrects DNA mismatches generated during DNA replication, thereby preventing mutations from becoming permanent in dividing cells. MMR also suppresses homologous recombination and was recently shown to play a role in DNA damage signaling. Defects in MMR are associated with genome-wide instability, predisposition to certain types of cancer including HNPCC, resistance to certain chemotherapeutic agents, and abnormalities in meiosis and sterility in mammalian systems. The Escherichia coli MMR pathway has been extensively studied and is well characterized. In E. coli, the mismatch-activated MutS-MutL-ATP complex licenses MutH to incise the nearest unmethylated GATC sequence. UvrD and an exonuclease generate a gap. This gap is filled by pol III and DNA ligase. The GATC sites are then methylated by Dam. Several human MMR proteins have been identified based on their homology to E. coli MMR proteins. These include human homologs of MutS and MutL. Although E. coli MutS and MutL proteins are homodimers, human MutS and MutL homologs are heterodimers. The role of hemimethylated dGATC sites as a signal for strand discrimination is not conserved from E. coli to human. Human MMR is presumed to be nick-directed in vivo, and is thought to discriminate daughter and template strands using a strand-specific nick.

Genes:
* mutS (BMEA_A0153): DNA mismatch repair protein MutS [K03555]
* mutL (BMEA_B0218): DNA mismatch repair protein MutL [K03572]
* BMEA_A1461: ATP-dependent DNA helicase pcrA [K03657; EC 5.6.2.4]
* xseA (BMEA_B0742): exodeoxyribonuclease VII, large subunit [K03601; EC 3.1.11.6]
* xseB (BMEA_A0464): exodeoxyribonuclease VII, small subunit [K03602; EC 3.1.11.6]
* recJ (BMEA_A1316): single-stranded-DNA-specific exonuclease RecJ [K07462; EC 3.1.-.-]
* ssb (BMEA_A1148): single-strand binding protein [K03111]
* dnaE (BMEA_A0865): DNA polymerase III, alpha subunit [K02337; EC 2.7.7.7]
* dnaN (BMEA_A0002): DNA polymerase III, beta subunit [K02338; EC 2.7.7.7]
* dnaX (BMEA_A0034): DNA polymerase III, subunits gamma and tau [K02343; EC 2.7.7.7]
* holA (BMEA_A2118): DNA polymerase III, delta subunit [K02340; EC 2.7.7.7]
* holB (BMEA_A1034): DNA polymerase III, delta' subunit [K02341; EC 2.7.7.7]
* dnaQ (BMEA_A2133): DNA polymerase III, epsilon subunit [K02342; EC 2.7.7.7]
* BMEA_B0599: exonuclease, DNA polymerase III, epsilon subunit family protein [K02342; EC 2.7.7.7]
* BMEA_B0991: Exonuclease RNase T and DNA polymerase III [K02342; EC 2.7.7.7]
* BMEA_A0726: DNA polymerase III chi subunit HolC [K02339; EC 2.7.7.7]
* ligA (BMEA_A1468): DNA ligase, NAD-dependent [K01972; EC 6.5.1.2]
